pentose phosphate pathway (non-oxidative branch) in an organism or community that the file does not name
Subsystem of ecore (jotech/gapseq), a genome-scale metabolic model of an organism or community that the file does not name. It holds 14 reactions and 7 genes.
The model file names no subsystems; reactions are grouped by the subsystem or pathway that their identifiers have in BiGG, VMH, KEGG or MetaCyc, so a group may be only a fragment of its pathway.

1. Ribulose Phosphate 3 Epimerase, EC 5.1.3.1
   L-ribulose-5-phosphate <=> L-Xylulose 5-phosphate  (cytosol)
   Genes: sp_P0AG07_RPE_ECOLI

2. D-ribose-5-phosphate aldose-ketose-isomerase, EC 5.3.1.6
   ribose-5-phosphate <=> D-Ribulose5-phosphate  (cytosol)
   Genes: sp_P0A7Z0_RPIA_ECOLI or sp_P37351_RPIB_ECOLI
   MetaNetX MNXR106809

3. D-Ribulose-5-phosphate 3-epimerase, EC 5.1.3.1
   D-Ribulose5-phosphate <=> D-Xylulose5-phosphate  (cytosol)
   Genes: sp_P0AG07_RPE_ECOLI
   KEGG R01529; MetaNetX MNXR104083

4. D-Fructose 6-phosphate:D-glyceraldehyde-3-phosphate glycolaldehyde transferase, EC 2.2.1.1
   D-fructose-6-phosphate + Glyceraldehyde3-phosphate <=> D-Xylulose5-phosphate + D-Erythrose4-phosphate  (cytosol)
   Genes: sp_P27302_TKT1_ECOLI or sp_P33570_TKT2_ECOLI
   KEGG R01067; MetaNetX MNXR106812

5. Sedoheptulose-7-phosphate:D-glyceraldehyde-3-phosphate glycolaldehyde transferase, EC 2.2.1.1
   Glyceraldehyde3-phosphate + Sedoheptulose7-phosphate <=> ribose-5-phosphate + D-Xylulose5-phosphate  (cytosol)
   Genes: sp_P27302_TKT1_ECOLI or sp_P33570_TKT2_ECOLI
   MetaNetX MNXR107105

6. sedoheptulose-7-phosphate:D-glyceraldehyde-3-phosphate glycolaldehydetransferase, EC 2.2.1.1
   ribose-5-phosphate + Aminofructose 6-phosphate <=> Sedoheptulose7-phosphate + Iminoerythrose 4-phosphate  (cytosol)
   Genes: sp_P27302_TKT1_ECOLI or sp_P33570_TKT2_ECOLI
   MetaNetX MNXR110376

7. sedoheptulose-7-phosphate:D-glyceraldehyde-3-phosphate glyceronetransferase, EC 2.2.1.2
   Glyceraldehyde3-phosphate + Sedoheptulose7-phosphate <=> D-fructose-6-phosphate + D-Erythrose4-phosphate  (cytosol)
   Genes: sp_P0A867_TALA_ECOLI or sp_P0A870_TALB_ECOLI
   KEGG R08575; MetaNetX MNXR112107

8. beta-D-Fructose 6-phosphate:D-glyceraldehyde-3-phosphate glycolaldehyde transferase, EC 2.2.1.1
   Glyceraldehyde3-phosphate + 6-O-phosphonato-beta-D-fructofuranose <=> D-Xylulose5-phosphate + D-Erythrose4-phosphate  (cytosol)
   Genes: sp_P27302_TKT1_ECOLI or sp_P33570_TKT2_ECOLI

9. D-xylulose-5-phosphate:thiamin diphosphate glycolaldehydetransferase, EC 2.2.1.1
   TPP + D-Xylulose5-phosphate <=> Glyceraldehyde3-phosphate + 2-(1,2-Dihydroxyethyl)-TPP  (cytosol)
   Genes: sp_P27302_TKT1_ECOLI or sp_P33570_TKT2_ECOLI
   KEGG R06861; MetaNetX MNXR110598

10. Sedoheptulose-7-phosphate:D-glyceraldehyde-3-phosphate glycolaldehyde transferase, EC 2.2.1.1
   Glyceraldehyde3-phosphate + Sedoheptulose7-phosphate <=> D-Xylulose5-phosphate + alpha-D-Ribose 5-phosphate  (cytosol)
   Genes: sp_P27302_TKT1_ECOLI or sp_P33570_TKT2_ECOLI

11. D-ribose-5-phosphate aldose-ketose-isomerase, EC 5.3.1.6
   alpha-D-Ribose 5-phosphate <=> D-Ribulose5-phosphate  (cytosol)
   Genes: sp_P0A7Z0_RPIA_ECOLI or sp_P37351_RPIB_ECOLI

12. sedoheptulose-7-phosphate:D-glyceraldehyde-3-phosphate glycolaldehydetransferase, EC 2.2.1.1
   Aminofructose 6-phosphate + alpha-D-Ribose 5-phosphate <=> Sedoheptulose7-phosphate + Iminoerythrose 4-phosphate  (cytosol)
   Genes: sp_P27302_TKT1_ECOLI or sp_P33570_TKT2_ECOLI

13. D-Sedoheptulose-7-phosphate:thiamin diphosphate glycolaldehydetransferase, EC 2.2.1.1
   TPP + Sedoheptulose7-phosphate <=> ribose-5-phosphate + 2-(1,2-Dihydroxyethyl)-TPP  (cytosol)
   Genes: sp_P27302_TKT1_ECOLI or sp_P33570_TKT2_ECOLI
   MetaNetX MNXR110600

14. D-Sedoheptulose-7-phosphate:thiamin diphosphate glycolaldehydetransferase, EC 2.2.1.1
   TPP + Sedoheptulose7-phosphate <=> 2-(1,2-Dihydroxyethyl)-TPP + alpha-D-Ribose 5-phosphate  (cytosol)
   Genes: sp_P27302_TKT1_ECOLI or sp_P33570_TKT2_ECOLI

Genes: sp_P0A7Z0_RPIA_ECOLI, sp_P37351_RPIB_ECOLI, sp_P27302_TKT1_ECOLI, sp_P33570_TKT2_ECOLI, sp_P0AG07_RPE_ECOLI, sp_P0A867_TALA_ECOLI, sp_P0A870_TALB_ECOLI